Butanoate metabolism in Lachnospiraceae bacterium sp 5 1 63FAA
Subsystem of AGORA2 Lachnospiraceae bacterium sp 5 1 63FAA, a genome-scale metabolic model of Lachnospiraceae bacterium sp 5 1 63FAA, version 2.01. It holds 8 reactions and 8 genes.
Reactions are grouped by the subsystem they have in other AGORA2 strains.

- crotonoyl-CoA(4-) + H+ + NADH → Butanoyl-CoA + NAD+ in the cytoplasm. acyl-CoA dehydrogenase (butanoyl-CoA), encoded by 658089.3.peg.1092 or 658089.3.peg.2228 or (658089.3.peg.2236 and 658089.3.peg.79) or 658089.3.peg.2547.
- Acetoacetate + Butanoyl-CoA ⇌ Acetoacetyl-CoA + Butyrate in the cytoplasm. butyrate---acetoacetate CoA-transferase (EC 2.8.3.9), encoded by 658089.3.peg.3004.
- Acetoacetyl-CoA + Acetate ⇌ Acetoacetate + Acetyl-CoA in the cytoplasm. Acetyl-CoA:acetoacetyl-CoA transferase, reversible (EC 2.8.3.8), encoded by 658089.3.peg.2230.
- Acetoacetyl-CoA + H+ + NADPH → (S)-3-hydroxybutanoyl-CoA(4-) + NADP+ in the cytoplasm. acetoacetyl-CoA reductase reversible, encoded by 658089.3.peg.80.
- (S)-3-hydroxybutanoyl-CoA(4-) ⇌ (R)-3-hydroxybutanoyl-CoA(4-) in the cytoplasm. (S)-3-Hydroxybutanoyl-coa[c] 3-epimerase (EC 5.1.2.3), no gene assigned.
- Acetate + Butanoyl-CoA → Acetyl-CoA + Butyrate in the cytoplasm. Butyryl-CoA:acetate CoA-transferase (EC 2.8.3.8), no gene assigned.
- crotonoyl-CoA(4-) + Oxidized ferredoxin + 2 H+ + 2 NADH ⇌ Butanoyl-CoA + Reduced ferredoxin + 2 NAD+ in the cytoplasm. Conversion of crotonoyl-CoA to butyryl-CoA by Bcd-Etf complex, no gene assigned.
- Reduced ferredoxin [cytoplasm] + NAD+ [cytoplasm] ⇌ Oxidized ferredoxin [cytoplasm] + H+ [extracellular] + NADH [cytoplasm]. Ferredoxin:NAD oxidoreductase, generating a proton motive force (EC 1.18.1.3), no gene assigned.

Genes: 658089.3.peg.2230, 658089.3.peg.1092, 658089.3.peg.2228, 658089.3.peg.2236, 658089.3.peg.79, 658089.3.peg.2547, 658089.3.peg.3004, 658089.3.peg.80